Homologous recombination - Paenibacillus polymyxa SC2
KEGG pathway ppm03440
Organism: Paenibacillus polymyxa SC2 (Prokaryotes > Bacteria > Bacilli > Paenibacillus)
The steps and any description are KEGG's general ones. This genome's genes are matched to them by orthology.
Class: Genetic Information Processing > Replication and repair

## Genes
  recJ (PPSC2_19160): single-stranded DNA exonuclease [K07462; EC 3.1.-.-]
  ssb (PPSC2_25430): single-stranded DNA-binding protein [K03111]
  PPSC2_25915: single-stranded DNA-binding protein [K03111]
  PPSC2_27910: hypothetical protein [K03111]
  recF (PPSC2_00020): recombinase RecF [K03629]
  recO (PPSC2_16835): DNA recombination protein RecO [K03584]
  recR (PPSC2_00730): recombinase RecR [K06187]
  recA (PPSC2_10245): recombinase RecA [K03553]
  PPSC2_27570: recombinase RecA [K03553]
  polA (PPSC2_08350): DNA polymerase I [K02335; EC 2.7.7.7]
  ruvA (PPSC2_19225): ATP-dependent DNA helicase RuvA [K03550]
  ruvB (PPSC2_19220): ATP-dependent DNA helicase RuvB [K03551; EC 5.6.2.4]
  ruvC3 (PPSC2_19230): Holliday junction resolvase [K01159; EC 3.1.21.10]
  recG (PPSC2_15380): ATP-dependent DNA helicase [K03655; EC 5.6.2.4]
  PPSC2_28090: ATP-dependent DNA helicase RecG [K03655; EC 5.6.2.4]
  PPSC2_27050: hypothetical protein [K03581; EC 3.1.11.5]
  PPSC2_27475: hypothetical protein [K03581; EC 3.1.11.5]
  dnaE (PPSC2_08225): DNA polymerase III subunit alpha [K02337; EC 2.7.7.7]
  PPSC2_27945: hypothetical protein [K02337; EC 2.7.7.7]
  polC3 (PPSC2_10075): DNA polymerase III PolC [K03763; EC 2.7.7.7]
  dnaN1 (PPSC2_00010): DNA polymerase III subunit beta [K02338; EC 2.7.7.7]
  dnaX (PPSC2_00720): DNA polymerase III subunit gamma/tau [K02343; EC 2.7.7.7]
  yqeN (PPSC2_17065): DNA polymerase III subunit delta [K02340; EC 2.7.7.7]
  holB (PPSC2_00100): ATPase [K02341; EC 2.7.7.7]
  polC1 (PPSC2_09030): DNA polymerase III subunit epsilon [K02342; EC 2.7.7.7]
  PPSC2_27855: hypothetical protein [K02342; EC 2.7.7.7]
  priA (PPSC2_15445): primosomal protein DnaI [K04066; EC 5.6.2.4]
